# Metabolic pathways - Mycoavidus sp. B2-EB (part 5 of 5)
KEGG pathway myco01100
Organism: Mycoavidus sp. B2-EB (Prokaryotes > Bacteria > Betaproteobacteria > Mycoavidus)
Genes are placed on KEGG's reference pathway by orthology. The organism may not use every step.

Further reactions
* Tetrahydrofolate <=> 5,10-Methenyltetrahydrofolate. 5'-Phosphoribosylglycinamide + 5,10-Methenyltetrahydrofolate + H2O <=> 5'-Phosphoribosyl-N-formylglycinamide + Tetrahydrofolate (R04326, EC 2.1.2.2). Catalysed by phosphoribosylglycinamide formyltransferase 1: purN.
* Folate <=> Tetrahydrofolate. Tetrahydrofolate + 2 NADP+ <=> Folate + 2 NADPH + 2 H+ (R00940, EC 1.5.1.3). Catalysed by dihydrofolate reductase: MPB2EB_0673.
* Dihydrofolate <=> Folate. Dihydrofolate + NADP+ <=> Folate + NADPH + H+ (R02236, EC 1.5.1.3). Catalysed by dihydrofolate reductase: MPB2EB_0673.
* Thiosulfate <=> Sulfite. Thiosulfate + Cyanide ion <=> Sulfite + Thiocyanate (R01931, EC 2.8.1.1). Catalysed by thiosulfate/3-mercaptopyruvate sulfurtransferase: MPB2EB_0958.
* P1,P4-Bis(5'-adenosyl)tetraphosphate <=> ADP. P1,P4-Bis(5'-adenosyl)tetraphosphate + H2O <=> 2 ADP (R00125, EC 3.6.1.41). Catalysed by bis(5'-nucleosyl)-tetraphosphatase (symmetrical): apaH (MPB2EB_0434).
* AMP <=> Adenine. AMP + H2O <=> Adenine + D-Ribose 5-phosphate (R00182, EC 3.2.2.4). Catalysed by AMP nucleosidase: amn (MPB2EB_0804).
* AMP <=> Adenosine. ATP + Adenosine <=> ADP + AMP (R00185, EC 2.7.1.20). Catalysed by adenosine kinase: MPB2EB_1287.
* Adenosine <=> Adenine. Adenosine + Orthophosphate <=> Adenine + alpha-D-Ribose 1-phosphate (R01561, EC 2.4.2.1). Catalysed by purine-nucleoside/S-methyl-5'-thioadenosine phosphorylase / adenosine deaminase: MPB2EB_1103.
* dADP <=> dAMP. ATP + dAMP <=> ADP + dADP (R01547, EC 2.7.4.3). Catalysed by adenylate kinase: adk.
* dAMP <=> Deoxyadenosine. dAMP + H2O <=> Deoxyadenosine + Orthophosphate (R02088, EC 3.1.3.5). Catalysed by 5'/3'-nucleotidase: surE.
* Dimethylallyl diphosphate <=> tRNA containing 6-isopentenyladenosine. Dimethylallyl diphosphate + tRNA adenine <=> Diphosphate + tRNA containing 6-isopentenyladenosine (R01122, EC 2.5.1.75). Catalysed by tRNA dimethylallyltransferase: miaA (MPB2EB_1550).
* 3-Methyl-2-oxobutanoic acid <=> L-Valine. L-Valine + Pyruvate <=> 3-Methyl-2-oxobutanoic acid + L-Alanine (R01215, EC 2.6.1.66). Catalysed by alanine-synthesizing transaminase: MPB2EB_0385.
* D-Fructose 1-phosphate <=> Glycerone phosphate. D-Fructose 1-phosphate <=> Glycerone phosphate + D-Glyceraldehyde (R02568, EC 4.1.2.13). Catalysed by fructose-bisphosphate aldolase, class II: cbbA.
* D-Mannose <=> D-Mannose 6-phosphate. Protein N(pi)-phospho-L-histidine + D-Mannose <=> Protein histidine + D-Mannose 6-phosphate (R02630, EC 2.7.1.191). Catalysed by mannose PTS system EIIA component: MPB2EB_1579.
* CMP <=> Cytidine. CMP + H2O <=> Cytidine + Orthophosphate (R00511, EC 3.1.3.5). Catalysed by 5'/3'-nucleotidase: surE.
* CDP <=> CMP. ATP + CMP <=> ADP + CDP (R00512, EC 2.7.4.25). Catalysed by CMP/dCMP kinase: cmk (MPB2EB_1205).
* dCTP <=> dUTP. dCTP + H2O <=> dUTP + Ammonia (R02325, EC 3.5.4.13). Catalysed by dCTP deaminase: dcd (MPB2EB_0781).
* dUDP <=> dUMP. ATP + dUMP <=> ADP + dUDP (R02098, EC 2.7.4.9). Catalysed by dTMP kinase: tmk.
* D-Lysine <=> 6-Amino-2-oxohexanoate. D-Lysine + 2-Oxo acid <=> 6-Amino-2-oxohexanoate + D-Amino acid (R02851, EC 2.6.1.21). Catalysed by D-alanine transaminase: MPB2EB_1654.
* L-Serine <=> 5,10-Methylenetetrahydromethanopterin. L-Serine + 5,6,7,8-Tetrahydromethanopterin <=> 5,10-Methylenetetrahydromethanopterin + Glycine + H2O (R09099, EC 2.1.2.1). Catalysed by glycine hydroxymethyltransferase: glyA1.
* N-Acetyl-D-glucosamine <=> N-Acetyl-alpha-D-glucosamine 1-phosphate. N-Acetyl-D-glucosamine + ATP <=> N-Acetyl-alpha-D-glucosamine 1-phosphate + ADP (R08968, EC 2.7.1.162, 2.7.1.-). Catalysed by N-acetylmuramate 1-kinase: MPB2EB_1321.
* Chitobiose <=> N-Acetyl-D-glucosamine. Chitobiose + H2O <=> 2 N-Acetyl-D-glucosamine (R00022, EC 3.2.1.52). Catalysed by beta-N-acetylhexosaminidase: nagZ (MPB2EB_0513).
* Uroporphyrinogen I <=> Coproporphyrinogen I. Uroporphyrinogen I <=> Coproporphyrinogen I + 4 CO2 (R04972, EC 4.1.1.37). Catalysed by uroporphyrinogen decarboxylase: hemE.
* Heme <=> Heme O. Heme + H2O + trans,trans-Farnesyl diphosphate <=> Heme O + Diphosphate (R07411, EC 2.5.1.141). Catalysed by heme o synthase: ctaB (MPB2EB_1503).
* Heme O <=> Heme A. Heme O + H2O + 2 Acceptor <=> Heme A + 2 Reduced acceptor (R07412, EC 1.17.99.9). Catalysed by heme a synthase: MPB2EB_1504.
* Hydroxyproline <=> L-1-Pyrroline-3-hydroxy-5-carboxylate. Hydroxyproline + NAD+ <=> L-1-Pyrroline-3-hydroxy-5-carboxylate + NADH + H+ (R03291, EC 1.5.1.2). Catalysed by pyrroline-5-carboxylate reductase: proC.
* Hydroxyproline <=> L-1-Pyrroline-3-hydroxy-5-carboxylate. Hydroxyproline + NADP+ <=> L-1-Pyrroline-3-hydroxy-5-carboxylate + NADPH + H+ (R03293, EC 1.5.1.2). Catalysed by pyrroline-5-carboxylate reductase: proC.
* alpha-D-Ribose 1-phosphate <=> D-Ribose 5-phosphate (R01057, EC 5.4.2.2). Catalysed by phosphomannomutase / phosphoglucomutase: MPB2EB_1225.
* UMP <=> Uridine. UMP + H2O <=> Uridine + Orthophosphate (R00963, EC 3.1.3.5). Catalysed by 5'/3'-nucleotidase: surE.
* UMP <=> Uracil. UMP + Diphosphate <=> Uracil + 5-Phospho-alpha-D-ribose 1-diphosphate (R00966, EC 2.4.2.9). Catalysed by pyrimidine operon attenuation protein / uracil phosphoribosyltransferase: pyrR (MPB2EB_0430).
* Thiamin diphosphate <=> Thiamin monophosphate. Thiamin diphosphate + H2O <=> Thiamin monophosphate + Orthophosphate (R00615, EC 3.6.1.-). Catalysed by ribosome biogenesis GTPase / thiamine phosphate phosphatase: rsgA.
* Thiamin diphosphate <=> Thiamin triphosphate. Thiamin diphosphate + ADP <=> Thiamin triphosphate + AMP (R11319, EC 2.7.4.3). Catalysed by adenylate kinase: adk.
* Inositol 1-phosphate <=> myo-Inositol. Inositol 1-phosphate + H2O <=> myo-Inositol + Orthophosphate (R01185, EC 3.1.3.25). Catalysed by myo-inositol-1(or 4)-monophosphatase: suhB.
* 2-Polyprenyl-6-methoxyphenol <=> 2-Polyprenyl-6-methoxy-1,4-benzoquinone. 2-Polyprenyl-6-methoxyphenol + Oxygen <=> 2-Polyprenyl-6-methoxy-1,4-benzoquinone + H2O (R08773, EC 1.14.13.-). Catalysed by 2-octaprenyl-6-methoxyphenol hydroxylase: MPB2EB_1324.
* 2-Polyprenyl-6-methoxy-1,4-benzoquinone <=> 2-Polyprenyl-3-methyl-6-methoxy-1,4-benzoquinone. 2-Polyprenyl-6-methoxy-1,4-benzoquinone + S-Adenosyl-L-methionine <=> 2-Polyprenyl-3-methyl-6-methoxy-1,4-benzoquinone + S-Adenosyl-L-homocysteine (R08774). Catalysed by demethylmenaquinone methyltransferase / 2-methoxy-6-polyprenyl-1,4-benzoquinol methylase: ubiE.
* 2-Polyprenyl-3-methyl-6-methoxy-1,4-benzoquinone <=> 2-Polyprenyl-3-methyl-5-hydroxy-6-methoxy-1,4-benzoquinone. 2-Polyprenyl-3-methyl-6-methoxy-1,4-benzoquinone + Reduced acceptor + Oxygen <=> 2-Polyprenyl-3-methyl-5-hydroxy-6-methoxy-1,4-benzoquinone + Acceptor + H2O (R08775, EC 1.14.13.-). Catalysed by 3-demethoxyubiquinol 3-hydroxylase: coq7.
* Links Ubiquinol and Ubiquinone. 2 Ubiquinol + Oxygen + 4 H+ <=> 2 Ubiquinone + 2 H2O + 4 H+ (R11325, EC 7.1.1.7). Catalysed by cytochrome bd ubiquinol oxidase subunit I: cioA (MPB2EB_1565); cytochrome bd ubiquinol oxidase subunit II: cioB (MPB2EB_1566).
* meso-2,6-Diaminoheptanedioate <=> UDP-N-acetylmuramoyl-L-alanyl-gamma-D-glutamyl-meso-2,6-diaminopimelate. ATP + UDP-N-acetylmuramoyl-L-alanyl-D-glutamate + meso-2,6-Diaminoheptanedioate <=> ADP + Orthophosphate + UDP-N-acetylmuramoyl-L-alanyl-gamma-D-glutamyl-meso-2,6-diaminopimelate (R02788, EC 6.3.2.13). Catalysed by UDP-N-acetylmuramoyl-L-alanyl-D-glutamate--2,6-diaminopimelate ligase: murE (MPB2EB_1428).
* UDP-N-acetylmuramoyl-L-alanyl-gamma-D-glutamyl-meso-2,6-diaminopimelate <=> UDP-N-acetylmuramoyl-L-alanyl-D-glutamyl-6-carboxy-L-lysyl-D-alanyl-D-alanine. ATP + UDP-N-acetylmuramoyl-L-alanyl-gamma-D-glutamyl-meso-2,6-diaminopimelate + D-Alanyl-D-alanine <=> ADP + Orthophosphate + UDP-N-acetylmuramoyl-L-alanyl-D-glutamyl-6-carboxy-L-lysyl-D-alanyl-D-alanine (R04617, EC 6.3.2.10). Catalysed by UDP-N-acetylmuramoyl-tripeptide--D-alanyl-D-alanine ligase: murF (MPB2EB_1427).
* UDP-N-acetylmuramoyl-L-alanyl-D-glutamyl-6-carboxy-L-lysyl-D-alanyl-D-alanine <=> Undecaprenyl-diphospho-N-acetylmuramoyl-L-alanyl-D-glutamyl-meso-2,6-diaminopimeloyl-D-alanyl-D-alanine. UDP-N-acetylmuramoyl-L-alanyl-D-glutamyl-6-carboxy-L-lysyl-D-alanyl-D-alanine + di-trans,poly-cis-Undecaprenyl phosphate <=> UMP + Undecaprenyl-diphospho-N-acetylmuramoyl-L-alanyl-D-glutamyl-meso-2,6-diaminopimeloyl-D-alanyl-D-alanine (R05630, EC 2.7.8.13). Catalysed by phospho-N-acetylmuramoyl-pentapeptide-transferase: mraY (MPB2EB_1426).
* Undecaprenyl-diphospho-N-acetylmuramoyl-L-alanyl-D-glutamyl-meso-2,6-diaminopimeloyl-D-alanyl-D-alanine <=> Undecaprenyl-diphospho-N-acetylmuramoyl-(N-acetylglucosamine)-L-alanyl-D-glutamyl-meso-2,6-diaminopimeloyl-D-alanyl-D-alanine. Undecaprenyl-diphospho-N-acetylmuramoyl-L-alanyl-D-glutamyl-meso-2,6-diaminopimeloyl-D-alanyl-D-alanine + UDP-N-acetyl-alpha-D-glucosamine <=> Undecaprenyl-diphospho-N-acetylmuramoyl-(N-acetylglucosamine)-L-alanyl-D-glutamyl-meso-2,6-diaminopimeloyl-D-alanyl-D-alanine + UDP (R05032, EC 2.4.1.227). Catalysed by UDP-N-acetylglucosamine--N-acetylmuramyl-(pentapeptide) pyrophosphoryl-undecaprenol N-acetylglucosamine transferase: murG (MPB2EB_1423).
* O-Succinyl-L-homoserine <=> L-Homocysteine. O-Succinyl-L-homoserine + Hydrogen sulfide <=> L-Homocysteine + Succinate (R01288, EC 2.5.1.-). Catalysed by O-succinylhomoserine sulfhydrylase: metZ (MPB2EB_1251).
* Nicotinate D-ribonucleotide <=> Nicotinate D-ribonucleoside. Nicotinate D-ribonucleotide + H2O <=> Nicotinate D-ribonucleoside + Orthophosphate (R03346, EC 3.1.3.5). Catalysed by 5'/3'-nucleotidase: surE.
* NAD+ <=> NADP+. ATP + NAD+ <=> ADP + NADP+ (R00104, EC 2.7.1.23). Catalysed by NAD+ kinase: nadK (MPB2EB_0098).
* NAD+ <=> NADP+. NADPH + NAD+ + H+ <=> NADP+ + NADH + H+ (R13176, EC 7.1.1.1). Catalysed by proton-translocating NAD(P)+ transhydrogenase subunit alpha: MPB2EB_1376, pntAB (MPB2EB_1377); proton-translocating NAD(P)+ transhydrogenase subunit beta: pntB (MPB2EB_1378).
* dGDP <=> dGMP. ATP + dGMP <=> ADP + dGDP (R02090, EC 2.7.4.8). Catalysed by guanylate kinase: gmk.
* dCDP <=> dCMP. ATP + dCMP <=> ADP + dCDP (R01665, EC 2.7.4.25). Catalysed by CMP/dCMP kinase: cmk.
* L-Alanine <=> D-Alanine (R00401, EC 5.1.1.1). Catalysed by alanine racemase: dadX (MPB2EB_0787).
* D-Arginine <=> 5-Guanidino-2-oxopentanoate. D-Arginine + 2-Oxo acid <=> 5-Guanidino-2-oxopentanoate + D-Amino acid (R02924, EC 2.6.1.21). Catalysed by D-alanine transaminase: MPB2EB_1654.
* Indole <=> L-Tryptophan. L-Serine + Indole <=> L-Tryptophan + H2O (R00674, EC 4.2.1.20). Catalysed by tryptophan synthase alpha chain: trpA; tryptophan synthase beta chain: trpB.
* Pyridoxal phosphate <=> Pyridoxamine phosphate. Pyridoxamine phosphate + H2O + Oxygen <=> Pyridoxal phosphate + Ammonia + Hydrogen peroxide (R00277, EC 1.4.3.5). Catalysed by pyridoxamine 5'-phosphate oxidase: pdxH.
* Thymidine <=> dTMP. dTMP + H2O <=> Thymidine + Orthophosphate (R01569, EC 3.1.3.5). Catalysed by 5'/3'-nucleotidase: surE.
* 7,8-Diaminononanoate <=> 8-Amino-7-(carboxyamino)nonanoate. 7,8-Diaminononanoate + CO2 <=> 8-Amino-7-(carboxyamino)nonanoate (R12933, EC 6.3.3.3). Catalysed by dethiobiotin synthetase: bioD.
* 3-Hydroxypimeloyl-CoA <=> 3-Oxopimeloyl-CoA. 3-Hydroxypimeloyl-CoA + NAD+ <=> 3-Oxopimeloyl-CoA + NADH + H+ (R05305, EC 1.1.1.35). Catalysed by 3-hydroxyacyl-CoA dehydrogenase: MPB2EB_0339.
* 3-Oxopimeloyl-CoA <=> Glutaryl-CoA. 3-Oxopimeloyl-CoA + CoA <=> Glutaryl-CoA + Acetyl-CoA (R05586, EC 2.3.1.16). Catalysed by acetyl-CoA acyltransferase: MPB2EB_0340.
* Biotin <=> Biotinyl-5'-AMP. ATP + Biotin <=> Diphosphate + Biotinyl-5'-AMP (R01074, EC 6.3.4.15). Catalysed by BirA family transcriptional regulator, biotin operon repressor / biotin---[acetyl-CoA-carboxylase] ligase: MPB2EB_1611.
* Biotinyl-5'-AMP <=> Holo-[carboxylase]. Biotinyl-5'-AMP + Apo-[carboxylase] <=> AMP + Holo-[carboxylase] (R05145, EC 6.3.4.15). Catalysed by BirA family transcriptional regulator, biotin operon repressor / biotin---[acetyl-CoA-carboxylase] ligase: MPB2EB_1611.
* HCO3- <=> CO2. HCO3- + H+ <=> CO2 + H2O (R10092, EC 4.2.1.1). Catalysed by carbonic anhydrase: MPB2EB_1590.
* Tetrahydrobiopterin <=> 7,8-Dihydrobiopterin. Tetrahydrobiopterin + NADP+ <=> 7,8-Dihydrobiopterin + NADPH + H+ (R11765, EC 1.5.1.3). Catalysed by dihydrofolate reductase: MPB2EB_0673.
* Reduced FMN <=> Prenylated FMNH2. Dimethylallyl phosphate + Reduced FMN <=> Prenylated FMNH2 + Orthophosphate (R11225, EC 2.5.1.129). Catalysed by flavin prenyltransferase: ubiX.
* 5-Oxoproline <=> L-Glutamate. ATP + 5-Oxoproline + 2 H2O <=> ADP + Orthophosphate + L-Glutamate (R00251, EC 3.5.2.9). Catalysed by 5-oxoprolinase (ATP-hydrolysing) subunit A: MPB2EB_0068; 5-oxoprolinase (ATP-hydrolysing) subunit B: MPB2EB_0070; 5-oxoprolinase (ATP-hydrolysing) subunit C: MPB2EB_0069.
* myo-Inositol 4-phosphate <=> myo-Inositol. myo-Inositol 4-phosphate + H2O <=> myo-Inositol + Orthophosphate (R01186, EC 3.1.3.25). Catalysed by myo-inositol-1(or 4)-monophosphatase: suhB.
* L-Glutamate 5-semialdehyde <=> L-Glutamate. L-Glutamate 5-semialdehyde + NAD+ + H2O <=> L-Glutamate + NADH + H+ (R00245, EC 1.2.1.88). Catalysed by RHH-type transcriptional regulator, proline utilization regulon repressor / proline dehydrogenase / delta 1-pyrroline-5-carboxylate dehydrogenase: putA.
* sn-Glycerol 3-phosphate <=> Glycerone phosphate. sn-Glycerol 3-phosphate + NAD+ <=> Glycerone phosphate + NADH + H+ (R00842, EC 1.1.1.94). Catalysed by glycerol-3-phosphate dehydrogenase (NAD(P)+): gpsA (MPB2EB_1514).
* sn-Glycerol 3-phosphate <=> Glycerone phosphate. sn-Glycerol 3-phosphate + NADP+ <=> Glycerone phosphate + NADPH + H+ (R00844, EC 1.1.1.94). Catalysed by glycerol-3-phosphate dehydrogenase (NAD(P)+): gpsA.
* sn-Glycerol 3-phosphate <=> 1-Acyl-sn-glycerol 3-phosphate. Acyl phosphate + sn-Glycerol 3-phosphate <=> 1-Acyl-sn-glycerol 3-phosphate + Orthophosphate (R12241, EC 2.3.1.275). Catalysed by acyl phosphate:glycerol-3-phosphate acyltransferase: plsY (MPB2EB_1539).
* 1,2-Diacyl-sn-glycerol <=> Phosphatidate. ATP + 1,2-Diacyl-sn-glycerol <=> ADP + Phosphatidate (R02240, EC 2.7.1.107). Catalysed by diacylglycerol kinase (ATP): dgkA (MPB2EB_0873).
* N-Acetyl-D-glucosamine 6-phosphate <=> D-Glucosamine 6-phosphate. N-Acetyl-D-glucosamine 6-phosphate + H2O <=> D-Glucosamine 6-phosphate + Acetate (R02059, EC 3.5.1.25). Catalysed by N-acetylglucosamine-6-phosphate deacetylase: MPB2EB_1501.
* CDP-diacylglycerol <=> Phosphatidylglycerophosphate. CDP-diacylglycerol + sn-Glycerol 3-phosphate <=> CMP + Phosphatidylglycerophosphate (R01801, EC 2.7.8.5). Catalysed by CDP-diacylglycerol---glycerol-3-phosphate 3-phosphatidyltransferase: MPB2EB_0522.
* Phosphatidylglycerophosphate <=> Phosphatidylglycerol. Phosphatidylglycerophosphate + H2O <=> Phosphatidylglycerol + Orthophosphate (R02029, EC 3.1.3.27). Catalysed by phosphatidylglycerophosphatase A: MPB2EB_0112.
* Cardiolipin <=> Phosphatidylglycerol. 2 Phosphatidylglycerol <=> Cardiolipin + Glycerol (R07390, EC 2.7.8.-). Catalysed by cardiolipin synthase A/B: clsA (MPB2EB_0896).
* D-Glucose 6-phosphate <=> D-Fructose 6-phosphate (R00771, EC 5.3.1.9). Catalysed by glucose-6-phosphate isomerase: pgi.
* D-Ornithine <=> 5-Amino-2-oxopentanoic acid. D-Ornithine + 2-Oxo acid <=> 5-Amino-2-oxopentanoic acid + D-Amino acid (R02459, EC 2.6.1.21). Catalysed by D-alanine transaminase: MPB2EB_1654.
* Cys-Gly <=> Glycine + L-Cysteine. Cys-Gly + H2O <=> L-Cysteine + Glycine (R00899, EC 3.4.11.1, 3.4.11.2). Catalysed by leucyl aminopeptidase: pepA (MPB2EB_1034); aminopeptidase N: pepN (MPB2EB_0641).
* R-S-Cysteinylglycine <=> S-Substituted L-cysteine. R-S-Cysteinylglycine + H2O <=> S-Substituted L-cysteine + Glycine (R04951, EC 3.4.11.1, 3.4.11.2). Catalysed by leucyl aminopeptidase: pepA; aminopeptidase N: pepN.
* Glutathione <=> 5-Oxoproline + Cys-Gly. Glutathione <=> Cys-Gly + 5-Oxoproline (R11861, EC 4.3.2.7). Catalysed by glutathione-specific gamma-glutamylcyclotransferase: MPB2EB_1307.
* Nitroalkane <=> Nitrite. Ethylnitronate + Oxygen + Reduced FMN <=> Acetaldehyde + Nitrite + FMN + H2O (R00025, EC 1.13.12.16). Catalysed by nitronate monooxygenase: MPB2EB_0033.
* L-Asparagine <=> L-Aspartate. L-Asparagine + H2O <=> L-Aspartate + Ammonia (R00485, EC 3.5.1.1). Catalysed by L-asparaginase: ansB (MPB2EB_0677).
* ITP <=> IMP. ITP + H2O <=> IMP + Diphosphate (R00720, EC 3.6.1.66). Catalysed by XTP/dITP diphosphohydrolase: MPB2EB_0411.
* ITP <=> IDP. ATP + IDP <=> ADP + ITP (R00722, EC 2.7.4.6). Catalysed by nucleoside-diphosphate kinase: ndk.
* Acyl-[acyl-carrier protein] <=> trans-2,3-Dehydroacyl-[acyl-carrier protein]. Acyl-[acyl-carrier protein] + NADP+ <=> trans-2,3-Dehydroacyl-[acyl-carrier protein] + NADPH + H+ (R01404, EC 1.3.1.10). Catalysed by enoyl-[acyl-carrier protein] reductase I: fabI.
* Deoxycytidine <=> dCMP. dCMP + H2O <=> Deoxycytidine + Orthophosphate (R01664, EC 3.1.3.5). Catalysed by 5'/3'-nucleotidase: surE.
* Pyridoxal <=> Pyridoxamine. Pyridoxamine + H2O + Oxygen <=> Pyridoxal + Ammonia + Hydrogen peroxide (R01710, EC 1.4.3.5). Catalysed by pyridoxamine 5'-phosphate oxidase: pdxH.
* Pyridoxal <=> Pyridoxine. Pyridoxine + Oxygen <=> Pyridoxal + Hydrogen peroxide (R01711, EC 1.4.3.5). Catalysed by pyridoxamine 5'-phosphate oxidase: pdxH.
* (R)-S-Lactoylglutathione <=> (R)-Lactate. (R)-S-Lactoylglutathione + H2O <=> Glutathione + (R)-Lactate (R01736, EC 3.1.2.6). Catalysed by hydroxyacylglutathione hydrolase: MPB2EB_1071.
* O-Acetyl-L-homoserine <=> L-Homoserine. Acetyl-CoA + L-Homoserine <=> CoA + O-Acetyl-L-homoserine (R01776, EC 2.3.1.31). Catalysed by homoserine O-acetyltransferase/O-succinyltransferase: metX.
* D-Glucosamine <=> D-Glucosamine 6-phosphate. ATP + D-Glucosamine <=> ADP + D-Glucosamine 6-phosphate (R01961, EC 2.7.1.8). Catalysed by glucosamine kinase: MPB2EB_1570.
* Nicotinamide-beta-riboside <=> Nicotinamide D-ribonucleotide. Nicotinamide D-ribonucleotide + H2O <=> Nicotinamide-beta-riboside + Orthophosphate (R02323, EC 3.1.3.5). Catalysed by 5'/3'-nucleotidase: surE.
* Nicotinamide D-ribonucleotide <=> NAD+. ATP + Nicotinamide D-ribonucleotide <=> Diphosphate + NAD+ (R00137, EC 2.7.7.18). Catalysed by nicotinate-nucleotide adenylyltransferase: nadD.
* Nicotinamide D-ribonucleotide <=> Nicotinate D-ribonucleotide. Nicotinamide D-ribonucleotide + H2O <=> Nicotinate D-ribonucleotide + Ammonia (R02322, EC 3.5.1.42). Catalysed by nicotinamide-nucleotide amidase: MPB2EB_0111.
* Deoxyuridine <=> dUMP. dUMP + H2O <=> Deoxyuridine + Orthophosphate (R02102, EC 3.1.3.5). Catalysed by 5'/3'-nucleotidase: surE.
* beta-D-Fructose 6-phosphate <=> alpha-D-Glucose 6-phosphate. alpha-D-Glucose 6-phosphate <=> beta-D-Fructose 6-phosphate (R02740, EC 5.3.1.9). Catalysed by glucose-6-phosphate isomerase: pgi.
* 3-Oxoacyl-[acyl-carrier protein] <=> (3R)-3-Hydroxyacyl-[acyl-carrier protein]. (3R)-3-Hydroxyacyl-[acyl-carrier protein] + NADP+ <=> 3-Oxoacyl-[acyl-carrier protein] + NADPH + H+ (R02767, EC 1.1.1.100). Catalysed by 3-oxoacyl-[acyl-carrier protein] reductase: fabG.
* (3R)-3-Hydroxyacyl-[acyl-carrier protein] <=> trans-2,3-Dehydroacyl-[acyl-carrier protein]. (3R)-3-Hydroxyacyl-[acyl-carrier protein] <=> trans-2,3-Dehydroacyl-[acyl-carrier protein] + H2O (R10208, EC 4.2.1.59). Catalysed by 3-hydroxyacyl-[acyl-carrier-protein] dehydratase: fabZ.
* UDP-N-acetylmuramoyl-L-alanine <=> UDP-N-acetylmuramoyl-L-alanyl-D-glutamate. ATP + UDP-N-acetylmuramoyl-L-alanine + D-Glutamate <=> ADP + Orthophosphate + UDP-N-acetylmuramoyl-L-alanyl-D-glutamate (R02783, EC 6.3.2.9). Catalysed by UDP-N-acetylmuramoylalanine--D-glutamate ligase: murD (MPB2EB_1425).
* UDP-N-acetylmuramoyl-L-alanyl-gamma-D-glutamyl-L-lysine <=> UDPMurNAc(oyl-L-Ala-D-gamma-Glu-L-Lys-D-Ala-D-Ala). ATP + UDP-N-acetylmuramoyl-L-alanyl-gamma-D-glutamyl-L-lysine + D-Alanyl-D-alanine <=> ADP + Orthophosphate + UDPMurNAc(oyl-L-Ala-D-gamma-Glu-L-Lys-D-Ala-D-Ala) (R04573, EC 6.3.2.10). Catalysed by UDP-N-acetylmuramoyl-tripeptide--D-alanyl-D-alanine ligase: murF.
* UDPMurNAc(oyl-L-Ala-D-gamma-Glu-L-Lys-D-Ala-D-Ala) <=> MurAc(oyl-L-Ala-D-gamma-Glu-L-Lys-D-Ala-D-Ala)-diphospho-undecaprenol. UDPMurNAc(oyl-L-Ala-D-gamma-Glu-L-Lys-D-Ala-D-Ala) + di-trans,poly-cis-Undecaprenyl phosphate <=> UMP + MurAc(oyl-L-Ala-D-gamma-Glu-L-Lys-D-Ala-D-Ala)-diphospho-undecaprenol (R05629, EC 2.7.8.13). Catalysed by phospho-N-acetylmuramoyl-pentapeptide-transferase: mraY.
* MurAc(oyl-L-Ala-D-gamma-Glu-L-Lys-D-Ala-D-Ala)-diphospho-undecaprenol <=> Undecaprenyl-diphospho-N-acetylmuramoyl-(N-acetylglucosamine)-L-alanyl-gamma-D-glutamyl-L-lysyl-D-alanyl-D-alanine. MurAc(oyl-L-Ala-D-gamma-Glu-L-Lys-D-Ala-D-Ala)-diphospho-undecaprenol + UDP-N-acetyl-alpha-D-glucosamine <=> Undecaprenyl-diphospho-N-acetylmuramoyl-(N-acetylglucosamine)-L-alanyl-gamma-D-glutamyl-L-lysyl-D-alanyl-D-alanine + UDP (R05662, EC 2.4.1.227). Catalysed by UDP-N-acetylglucosamine--N-acetylmuramyl-(pentapeptide) pyrophosphoryl-undecaprenol N-acetylglucosamine transferase: murG.
* XTP <=> Xanthosine 5'-phosphate. XTP + H2O <=> Xanthosine 5'-phosphate + Diphosphate (R02720, EC 3.6.1.66). Catalysed by XTP/dITP diphosphohydrolase: MPB2EB_0411.
* Pantetheine <=> Pantetheine 4'-phosphate. ATP + Pantetheine <=> ADP + Pantetheine 4'-phosphate (R02971, EC 2.7.1.33). Catalysed by type III pantothenate kinase: coaX.
* UDP-N-acetylmuramoyl-L-alanine <=> UDP-N-acetylmuramate. ATP + UDP-N-acetylmuramate + L-Alanine <=> ADP + Orthophosphate + UDP-N-acetylmuramoyl-L-alanine (R03193, EC 6.3.2.8). Catalysed by UDP-N-acetylmuramate--alanine ligase: murC (MPB2EB_1422).
* 3'-AMP <=> Adenosine. 3'-AMP + H2O <=> Adenosine + Orthophosphate (R01562, EC 3.1.3.6). Catalysed by 5'/3'-nucleotidase: surE.
* 3'-UMP <=> Uridine. 3'-UMP + H2O <=> Uridine + Orthophosphate (R01877, EC 3.1.3.6). Catalysed by 5'/3'-nucleotidase: surE.
* Carbamate <=> Carbamoyl phosphate. ATP + Carbamate <=> ADP + Carbamoyl phosphate (R01395, EC 6.3.5.5). Catalysed by carbamoyl-phosphate synthase large subunit: carB; carbamoyl-phosphate synthase small subunit: carA.
* Glutaminyl-tRNA <=> L-Glutamine. ATP + L-Glutamine + tRNA(Gln) <=> AMP + Diphosphate + Glutaminyl-tRNA (R03652, EC 6.1.1.18). Catalysed by glutaminyl-tRNA synthetase: glnS (MPB2EB_0468).
* Glutaminyl-tRNA <=> L-Glutamyl-tRNA(Gln). Glutaminyl-tRNA + L-Glutamate + Orthophosphate + ADP <=> L-Glutamyl-tRNA(Gln) + L-Glutamine + ATP + H2O (R03905, EC 6.3.5.7). Catalysed by aspartyl-tRNA(Asn)/glutamyl-tRNA(Gln) amidotransferase subunit A: MPB2EB_0636, gatA (MPB2EB_1633); aspartyl-tRNA(Asn)/glutamyl-tRNA(Gln) amidotransferase subunit B: gatB (MPB2EB_1634); aspartyl-tRNA(Asn)/glutamyl-tRNA(Gln) amidotransferase subunit C: gatC (MPB2EB_1632).
* 3'-CMP <=> Cytidine. 3'-CMP + H2O <=> Cytidine + Orthophosphate (R02370, EC 3.1.3.6). Catalysed by 5'/3'-nucleotidase: surE.
* L-Selenocystathionine <=> Selenohomocysteine. L-Selenocystathionine + H2O <=> Selenohomocysteine + Ammonia + Pyruvate (R04941, EC 4.4.1.13). Catalysed by cysteine-S-conjugate beta-lyase: MPB2EB_1096.
* Selenohomocysteine <=> L-Selenomethionine. Selenohomocysteine + 5-Methyltetrahydropteroyltri-L-glutamate <=> L-Selenomethionine + Tetrahydropteroyltri-L-glutamate (R09365, EC 2.1.1.13, 2.1.1.14). Catalysed by 5-methyltetrahydrofolate--homocysteine methyltransferase: metH2, metH1; 5-methyltetrahydropteroyltriglutamate--homocysteine methyltransferase: metE.
* L-Selenomethionine <=> Selenomethionyl-tRNA(Met). ATP + L-Selenomethionine + tRNA(Met) <=> AMP + Diphosphate + Selenomethionyl-tRNA(Met) (R04773, EC 6.1.1.10). Catalysed by methionyl-tRNA synthetase: metG (MPB2EB_0768).
* Guanosine 3'-phosphate <=> Guanosine. Guanosine 3'-phosphate + H2O <=> Guanosine + Orthophosphate (R02148, EC 3.1.3.6). Catalysed by 5'/3'-nucleotidase: surE.
* L-Allothreonine <=> Glycine. L-Allothreonine <=> Glycine + Acetaldehyde (R06171, EC 4.1.2.48). Catalysed by threonine aldolase: MPB2EB_0356, ybjU.
* L-Allothreonine <=> L-2-Amino-3-oxobutanoic acid. L-Allothreonine + NADP+ <=> L-2-Amino-3-oxobutanoic acid + NADPH + H+ (R10851, EC 1.1.1.381). Catalysed by 3-hydroxy acid dehydrogenase / malonic semialdehyde reductase: MPB2EB_1239.
* (S)-2-Aminobutanoate <=> 2-Oxobutanoate. (S)-2-Aminobutanoate + 2-Oxoglutarate <=> 2-Oxobutanoate + L-Glutamate (R10991, EC 2.6.1.42). Catalysed by branched-chain amino acid aminotransferase: ilvE.
* H. pylori KDO2-lipid IVA <=> Stearoyl-KDO2-lipid IVA. Octadecanoyl-[acyl-carrier protein] + H. pylori KDO2-lipid IVA <=> Stearoyl-KDO2-lipid IVA + Acyl-carrier protein (R12193, EC 2.3.1.-). Catalysed by Kdo2-lipid IVA lauroyltransferase/acyltransferase: MPB2EB_0062.
* Acyl-[acyl-carrier protein] <=> Acyl phosphate. Acyl-[acyl-carrier protein] + Orthophosphate <=> Acyl phosphate + Acyl-carrier protein (R12240, EC 2.3.1.274). Catalysed by phosphate acyltransferase: plsX (MPB2EB_0497).
* Acyl-[acyl-carrier protein] + Malonyl-[acyl-carrier protein] <=> 3-Oxoacyl-[acyl-carrier protein] + CO2 + Acyl-carrier protein (R02768, EC 2.3.1.179). Catalysed by 3-oxoacyl-[acyl-carrier-protein] synthase II: fabF.

Other genes on the map
* petA (MPB2EB_0304): ubiquinol-cytochrome c reductase iron-sulfur subunit [K00411; EC 7.1.1.8]
* petB (MPB2EB_0305): cytochrome b [K00412]
* petC (MPB2EB_0306): cytochrome c1 [K00413]
* MPB2EB_1489: aminotransferase [K00507; EC 1.14.19.1]
* atpB (MPB2EB_0015): ATP synthase subunit a [K02108]
* atpF (MPB2EB_0017): ATP synthase subunit b [K02109]
* atpE (MPB2EB_0016): ATP synthase subunit c [K02110]
* atpA1 (MPB2EB_0019): ATP synthase subunit alpha 1 [K02111; EC 7.1.2.2, 7.2.2.1]
* atpD1 (MPB2EB_0021): ATP synthase subunit beta 1 [K02112; EC 7.1.2.2, 7.2.2.1]
* atpH (MPB2EB_0018): ATP synthase subunit delta [K02113]
* atpC (MPB2EB_0022): ATP synthase epsilon chain [K02114]
* atpG (MPB2EB_0020): ATP synthase gamma chain [K02115]
* ctaD (MPB2EB_1509): cytochrome c oxidase subunit 1 [K02274; EC 7.1.1.9]
* MPB2EB_1510: cytochrome c oxidase subunit 2 [K02275; EC 7.1.1.9]
* MPB2EB_1508: cytochrome c oxidase subunit III [K02276; EC 7.1.1.9]
* waaC1 (MPB2EB_1224): LPS heptosyltransferase-1 [K02841; EC 2.4.99.23]
* waaF (MPB2EB_1359): ADP-heptose--LPS heptosyltransferase II [K02843; EC 2.4.99.24]
* MPB2EB_0821: O-antigen biosynthesis protein [K02847; EC 2.4.99.26]
* ftsI (MPB2EB_1429): peptidoglycan synthetase FtsI [K03587; EC 3.4.16.4]
* ndh (MPB2EB_0808): NADH dehydrogenase [K03885; EC 1.6.5.9]
* MPB2EB_0270: penicillin-binding protein 1A [K05366; EC 2.4.99.28, 3.4.16.4]
* MPB2EB_1109: penicillin-binding protein [K05366; EC 2.4.99.28, 3.4.16.4]
* mrdA (MPB2EB_1628): penicillin-binding protein [K05515; EC 3.4.16.4]
* MPB2EB_1655: peptidase [K07258; EC 3.4.16.4]
* MPB2EB_1344: peptidase [K07259; EC 3.4.16.4, 3.4.21.-]
* MPB2EB_1645: cytochrome c551 [K08738]

Modules complete in this genome
* Valine/isoleucine biosynthesis, pyruvate => valine / 2-oxobutanoate => isoleucine (M00019)
* Serine biosynthesis, glycerate-3P => serine (M00020)
* Shikimate pathway, phosphoenolpyruvate + erythrose-4P => chorismate (M00022)
* Tryptophan biosynthesis, chorismate => tryptophan (M00023)
* Phenylalanine biosynthesis, chorismate => phenylpyruvate => phenylalanine (M00024)
* Tyrosine biosynthesis, chorismate => HPP => tyrosine (M00025)
* Histidine biosynthesis, PRPP => histidine (M00026)
* Ornithine biosynthesis, glutamate => ornithine (M00028)
* De novo purine biosynthesis, PRPP + glutamine => IMP (M00048)
* Adenine ribonucleotide biosynthesis, IMP => ADP,ATP (M00049)
* Guanine ribonucleotide biosynthesis, IMP => GDP,GTP (M00050)
* Pyrimidine ribonucleotide biosynthesis, UMP => UDP/UTP,CDP/CTP (M00052)
* Deoxyribonucleotide biosynthesis, ADP/GDP/CDP/UDP => dATP/dGTP/dCTP/dUTP (M00053)
* beta-Oxidation, acyl-CoA synthesis (M00086)
* CMP-KDO biosynthesis, ribulose-5P => CMP-KDO (M00063)
* ADP-LDmanHep biosynthesis, sedoheptulose-7P => ADP-LDmanHep (M00064)
* NADH:quinone oxidoreductase, prokaryotes (M00144)
* Succinate dehydrogenase, prokaryotes (M00149)
* Citrate cycle, first carbon oxidation, oxaloacetate => 2-oxoglutarate (M00010)
* Citrate cycle, second carbon oxidation, 2-oxoglutarate => oxaloacetate (M00011)
* PRPP biosynthesis, ribose-5P => PRPP (M00005)
* NAD biosynthesis, aspartate => quinolinate => NAD (M00115)
* Ubiquinone biosynthesis, prokaryotes, chorismate (+ polyprenyl-PP) => ubiquinol (M00117)
* Pentose phosphate pathway, non-oxidative phase, fructose-6P => ribose-5P (M00007)
* Citrate cycle (TCA cycle, Krebs cycle) (M00009)
* Proline biosynthesis, glutamate => proline (M00015)
* Lysine biosynthesis, succinyl-DAP pathway, aspartate => lysine (M00016)
* Threonine biosynthesis, aspartate => homoserine => threonine (M00018)
* Coenzyme A biosynthesis, pantothenate => CoA (M00120)
* Heme biosynthesis, plants and bacteria, glutamate => heme (M00121)
* Biotin biosynthesis, pimeloyl-ACP/CoA => biotin (M00123)
* Cytochrome bc1 complex respiratory unit (M00151)
* Cytochrome c oxidase, prokaryotes (M00155)
* Glycine cleavage system (M00621)
* Isoleucine biosynthesis, threonine => 2-oxobutanoate => isoleucine (M00570)
* F-type ATPase, prokaryotes and chloroplasts (M00157)
* Leucine biosynthesis, 2-oxoisovalerate => 2-oxoisocaproate (M00432)
* Fatty acid biosynthesis, initiation (M00082)
* Fatty acid biosynthesis, elongation (M00083)
* Pyruvate oxidation, pyruvate => acetyl-CoA (M00307)
* Phosphatidylethanolamine (PE) biosynthesis, PA => PS => PE (M00093)
* Arginine biosynthesis, ornithine => arginine (M00844)
* dTDP-L-Rha biosynthesis, Glc-1P => dTDP-L-Rha (M00793)
* Lipoic acid biosynthesis, plants and bacteria, octanoyl-ACP => dihydrolipoyl-E2/H (M00881)
* Pyrimidine deoxyribonucleotide biosynthesis, UDP => dTTP (M00938)
* Proline degradation, proline => glutamate (M00970)
* UDP-GlcNAc biosynthesis, prokaryotes, Fru-6P => UDP-GlcNAc (M00909)
* UDP-MurNAc biosynthesis, Fru-6P => UDP-MurNAc (M00995)
* PreQ1 biosynthesis, GTP => 7-Aminomethyl-7-deazaguanine (M00988)
* UDP-ManNAcA biosynthesis, UDP-GlcNAc => UDP-ManNAcA (M01014)
* UDP-MurNAc biosynthesis, anhMurNAc => UDP-MurNAc (M00996)
* dTDP-D-Fuc4NAc biosynthesis, Glc-1P => dTDP-D-Fuc4NAc (M01025)

Related pathways
* Glycolysis / Gluconeogenesis; Citrate cycle (TCA cycle); Pentose phosphate pathway; Pentose and glucuronate interconversions; Fructose and mannose metabolism; Galactose metabolism; Fatty acid biosynthesis; Fatty acid degradation; Ubiquinone and other terpenoid-quinone biosynthesis; Oxidative phosphorylation; Arginine biosynthesis; Purine metabolism; Pyrimidine metabolism; Alanine, aspartate and glutamate metabolism; Glycine, serine and threonine metabolism; Monobactam biosynthesis; Cysteine and methionine metabolism; Valine, leucine and isoleucine degradation; Valine, leucine and isoleucine biosynthesis; Lysine biosynthesis; Lysine degradation; Arginine and proline metabolism; Carbapenem biosynthesis; Histidine metabolism; Tyrosine metabolism; Phenylalanine metabolism; Benzoate degradation; Phenylalanine, tyrosine and tryptophan biosynthesis; Novobiocin biosynthesis; beta-Alanine metabolism; Selenocompound metabolism; Cyanoamino acid metabolism; D-Amino acid metabolism; Glutathione metabolism; Starch and sucrose metabolism; Amino sugar and nucleotide sugar metabolism; Streptomycin biosynthesis; Polyketide sugar unit biosynthesis; Acarbose and validamycin biosynthesis; Lipopolysaccharide biosynthesis; O-Antigen nucleotide sugar biosynthesis; Exopolysaccharide biosynthesis; Peptidoglycan biosynthesis; Teichoic acid biosynthesis; Glycerolipid metabolism; Inositol phosphate metabolism; Glycerophospholipid metabolism; alpha-Linolenic acid metabolism; Pyruvate metabolism; Glyoxylate and dicarboxylate metabolism; Propanoate metabolism; Butanoate metabolism; C5-Branched dibasic acid metabolism; One carbon pool by folate; Methane metabolism; Carbon fixation by Calvin cycle; Other carbon fixation pathways; Thiamine metabolism; Riboflavin metabolism; Vitamin B6 metabolism; Nicotinate and nicotinamide metabolism; Pantothenate and CoA biosynthesis; Biotin metabolism; Lipoic acid metabolism; Folate biosynthesis; Porphyrin metabolism; Terpenoid backbone biosynthesis; Pinene, camphor and geraniol degradation; Nitrogen metabolism; Sulfur metabolism; Biosynthesis of various plant secondary metabolites; Biosynthesis of unsaturated fatty acids
